AGORA2 Corynebacterium matruchotii NCTC10254: NAD metabolism
Organism: Corynebacterium matruchotii NCTC10254
9 reactions and 7 genes.

- ATP + NAD+ => ADP + H+ + NADP+ in the cytosol. NAD Kinase (EC 2.7.1.23), encoded by DR045_RS09850.
- dTTP + NAD+ => dTDP + H+ + NADP+ in the cytosol. NAD kinase (dTTP) (EC 2.7.1.23), encoded by DR045_RS09850.
- ATP + H+ + NMN => NAD+ + Diphosphate in the cytosol. nicotinamide-nucleotide adenylyltransferase (EC 2.7.7.1, 2.7.7.18), encoded by DR045_RS01760.
- ADP + H+ + NMN => ATP + N-Ribosylnicotinamide in the cytosol. NMN phosphatase (EC 3.1.3.2), encoded by DR045_RS01760.
- H2O + Nicotinamide => Nicotinate + Ammonium in the cytosol. nicotinamidase (EC 3.5.1.19), encoded by DR045_RS12490.
- H+ + Nicotinate + 5-Phospho-alpha-D-ribose 1-diphosphate => Nicotinate D-ribonucleotide + Diphosphate in the cytosol. NAPRTase (EC 2.4.2.11), encoded by DR045_RS11940.
- ATP + H+ + Nicotinate D-ribonucleotide => Deamino-NAD+ + Diphosphate in the cytosol. Nicotinate-Nucleotide Adenylyltransferase (EC 2.7.7.1, 2.7.7.18), encoded by DR045_RS12125.
- ATP + Deamino-NAD+ + Ammonium => AMP + H+ + NAD+ + Diphosphate in the cytosol. NAD synthase (nh3) (EC 6.3.1.5, 6.3.5.1), encoded by DR045_RS11880.
- 5,6-Dimethylbenzimidazole + Nicotinate D-ribonucleotide => N1-(5-Phospho-alpha-D-ribosyl)-5,6-dimethylbenzimidazole + H+ + Nicotinate in the cytosol. Nicotinate-nucleotide dimethylbenzimidazole phosphoribosyltransferase (EC 2.4.2.21), encoded by DR045_RS04785.